iRS1597 (DanniD3/REI601M_lokaverkefni): Pyruvate metabolism
Organism: Arabidopsis thaliana
8 reactions and 18 genes.
The model file names no subsystems; reactions are grouped by the subsystem or pathway that their identifiers have in BiGG, VMH, KEGG or MetaCyc, so a group may be only a fragment of its pathway.

1. ATP:pyruvate,phosphate phosphotransferase (R00206[p])
   AMP + Phosphoenolpyruvate + Diphosphate + 2 H+ => ATP + Pyruvate + Orthophosphate  (plastid)
   Genes: PPDK [AT4G15530]

2. 2-Hydroxyethylenedicarboxylate carboxy-lyase (pyruvate-forming) (R00219[c])
   2 H+ + 2-Hydroxyethylenedicarboxylate => Pyruvate + CO  (cytoplasm)
   Genes: AT4G09520

3. acetyl adenylate:CoA acetyltransferase (R00236[c])
   H+ + AMP + Acetyl-CoA <=> CoA + Acetyl adenylate  (cytoplasm)
   Genes: ACS [AT5G36880]

4. phosphate:oxaloacetate carboxy-lyase (adding (R00345[c])
   Orthophosphate + Oxaloacetate <=> H2O + CO2 + Phosphoenolpyruvate  (cytoplasm)
   Genes: PPC1 [AT1G53310] or PPC4 [AT1G68750] or PPC2 [AT2G42600] or PPC3 [AT3G14940]

5. NTP:pyruvate O2-phosphotransferase (R02320[c])
   Phosphoenolpyruvate + NDP => Pyruvate + Nucleoside triphosphate  (cytoplasm)
   Genes: (AT3G04050 and AT3G25960 and AT3G52990 and AT3G55650 and AT3G55810 and AT4G26390 and AT5G08570 and AT5G56350 and AT5G63680) or AT3G49160

6. acetyl-CoA:glyoxylate C-acetyltransferase (thioester-hydrolysing, (R00472[x])
   H2O + Acetyl-CoA + Glyoxylate <=> CoA + (S)-Malate  (peroxisome)
   Genes: MLS [AT5G03860]

7. (R)-S-Lactoylglutathione hydrolase (R01736[c])
   H2O + (R)-S-Lactoylglutathione => H+ + Glutathione + (R)-Lactate  (cytoplasm)

8. (R)-S-Lactoylglutathione methylglyoxal-lyase (isomerizing) (R02530[c])
   Glutathione + Methylglyoxal <=> (R)-S-Lactoylglutathione  (cytoplasm)

Genes: PPDK, AT4G09520, ACS, PPC1, PPC4, PPC2, PPC3, MLS, AT3G04050, AT3G25960, AT3G52990, AT3G55650, AT3G55810, AT4G26390, AT5G08570, AT5G56350, AT5G63680, AT3G49160